Beta oxidation of unsaturated fatty acids (n-9) (mitochondrial) in Homo sapiens
Subsystem of ecModel_batch (SysBioChalmers/EnzymeConstrained_humanModels), a genome-scale metabolic model of Homo sapiens. It holds 43 reactions and 13 genes.

1. (arm) (arm_HMR_3218)
   (13Z)-docosenoyl-CoA + FAD => pmet_HMR_3218  (mitochondria)
   Genes: ACADVL or ACADM or ACAD9

2. (No1) (HMR_3218No1)
   6.825e-06 prot_P49748 [extracellular] + pmet_HMR_3218 [mitochondria] => FADH2 [mitochondria] + trans,cis-2,13-docosadienoyl-CoA [mitochondria]
   Genes: ACADVL

3. (No1) (HMR_3219No1)
   H2O [mitochondria] + trans,cis-2,13-docosadienoyl-CoA [mitochondria] + 4.9017e-08 prot_P30084 [extracellular] + 4.9017e-08 prot_P40939 [extracellular] + 4.9017e-08 prot_Q08426 [extracellular] => 3(S)-hydroxy-13-cis-docosenoyl-CoA [mitochondria]
   Genes: HADHA and EHHADH and ECHS1

4. (No1) (HMR_3220No1)
   3(S)-hydroxy-13-cis-docosenoyl-CoA [mitochondria] + NAD+ [mitochondria] + 1.5288e-07 prot_P40939 [extracellular] + 1.5288e-07 prot_Q16836 [extracellular] + 1.5288e-07 prot_Q99714 [extracellular] => 3-oxo-13cis-docosenoyl-CoA [mitochondria] + H+ [mitochondria] + NADH [mitochondria]
   Genes: HSD17B10 and HADHA and HADH

5. (No1) (HMR_3221No1)
   3-oxo-13cis-docosenoyl-CoA [mitochondria] + CoA [mitochondria] + 1.8769e-05 prot_P40939 [extracellular] + 1.8769e-05 prot_P42765 [extracellular] + 1.8769e-05 prot_P55084 [extracellular] => (11Z)-eicosenoyl-CoA [mitochondria] + acetyl-CoA [mitochondria]
   Genes: HADHA and HADHB and ACAA2

6. (arm) (arm_HMR_3222)
   (11Z)-eicosenoyl-CoA + FAD => pmet_HMR_3222  (mitochondria)
   Genes: ACADVL or ACADM or ACAD9

7. (No1) (HMR_3222No1)
   6.825e-06 prot_P49748 [extracellular] + pmet_HMR_3222 [mitochondria] => FADH2 [mitochondria] + trans,cis-2,11-eicosadienoyl-CoA [mitochondria]
   Genes: ACADVL

8. (No1) (HMR_3223No1)
   H2O [mitochondria] + trans,cis-2,11-eicosadienoyl-CoA [mitochondria] + 4.9017e-08 prot_P30084 [extracellular] + 4.9017e-08 prot_P40939 [extracellular] + 4.9017e-08 prot_Q08426 [extracellular] => 3(S)-hydroxy-11-cis-eicosenoyl-CoA [mitochondria]
   Genes: HADHA and EHHADH and ECHS1

9. (No1) (HMR_3224No1)
   3(S)-hydroxy-11-cis-eicosenoyl-CoA [mitochondria] + NAD+ [mitochondria] + 1.5288e-07 prot_P40939 [extracellular] + 1.5288e-07 prot_Q16836 [extracellular] + 1.5288e-07 prot_Q99714 [extracellular] => 3-oxo-11-cis-eicosenoyl-CoA [mitochondria] + H+ [mitochondria] + NADH [mitochondria]
   Genes: HSD17B10 and HADHA and HADH

10. (No1) (HMR_3225No1)
   3-oxo-11-cis-eicosenoyl-CoA [mitochondria] + CoA [mitochondria] + 1.8769e-05 prot_P40939 [extracellular] + 1.8769e-05 prot_P42765 [extracellular] + 1.8769e-05 prot_P55084 [extracellular] => acetyl-CoA [mitochondria] + oleoyl-CoA [mitochondria]
   Genes: HADHA and HADHB and ACAA2

11. (arm) (arm_HMR_3226)
   FAD + oleoyl-CoA => pmet_HMR_3226  (mitochondria)
   Genes: ACADVL or ACADM or ACAD9

12. (No1) (HMR_3226No1)
   6.825e-06 prot_P49748 [extracellular] + pmet_HMR_3226 [mitochondria] => FADH2 [mitochondria] + trans,cis-octadeca-2,9-dienoyl-CoA [mitochondria]
   Genes: ACADVL

13. (No1) (HMR_3227No1)
   H2O [mitochondria] + trans,cis-octadeca-2,9-dienoyl-CoA [mitochondria] + 4.9017e-08 prot_P30084 [extracellular] + 4.9017e-08 prot_P40939 [extracellular] + 4.9017e-08 prot_Q08426 [extracellular] => (S)-3-hydroxyoleyleoyl-CoA [mitochondria]
   Genes: HADHA and EHHADH and ECHS1

14. (No1) (HMR_3228No1)
   (S)-3-hydroxyoleyleoyl-CoA [mitochondria] + NAD+ [mitochondria] + 1.5288e-07 prot_P40939 [extracellular] + 1.5288e-07 prot_Q16836 [extracellular] + 1.5288e-07 prot_Q99714 [extracellular] => 3-oxooleoyl-CoA [mitochondria] + H+ [mitochondria] + NADH [mitochondria]
   Genes: HSD17B10 and HADHA and HADH

15. (No1) (HMR_3229No1)
   3-oxooleoyl-CoA [mitochondria] + CoA [mitochondria] + 1.8769e-05 prot_P40939 [extracellular] + 1.8769e-05 prot_P42765 [extracellular] + 1.8769e-05 prot_P55084 [extracellular] => 7-hexadecenoyl-CoA [mitochondria] + acetyl-CoA [mitochondria]
   Genes: HADHA and HADHB and ACAA2

16. (arm) (arm_HMR_3230)
   7-hexadecenoyl-CoA + FAD => pmet_HMR_3230  (mitochondria)
   Genes: ACADVL or ACADM or ACAD9

17. (No1) (HMR_3230No1)
   6.825e-06 prot_P49748 [extracellular] + pmet_HMR_3230 [mitochondria] => FADH2 [mitochondria] + trans,cis-hexadeca-2,7-dienoyl-CoA [mitochondria]
   Genes: ACADVL

18. (No1) (HMR_3231No1)
   H2O [mitochondria] + trans,cis-hexadeca-2,7-dienoyl-CoA [mitochondria] + 4.9017e-08 prot_P30084 [extracellular] + 4.9017e-08 prot_P40939 [extracellular] + 4.9017e-08 prot_Q08426 [extracellular] => (S)-3-hydroxy-7-hexadecenoyl-CoA [mitochondria]
   Genes: HADHA and EHHADH and ECHS1

19. (No1) (HMR_3232No1)
   (S)-3-hydroxy-7-hexadecenoyl-CoA [mitochondria] + NAD+ [mitochondria] + 1.5288e-07 prot_P40939 [extracellular] + 1.5288e-07 prot_Q16836 [extracellular] + 1.5288e-07 prot_Q99714 [extracellular] => 3-oxo-7-hexadecenoyl-CoA [mitochondria] + H+ [mitochondria] + NADH [mitochondria]
   Genes: HSD17B10 and HADHA and HADH

20. (No1) (HMR_3233No1)
   3-oxo-7-hexadecenoyl-CoA [mitochondria] + CoA [mitochondria] + 1.8769e-05 prot_P40939 [extracellular] + 1.8769e-05 prot_P42765 [extracellular] + 1.8769e-05 prot_P55084 [extracellular] => 5-tetradecenoyl-CoA [mitochondria] + acetyl-CoA [mitochondria]
   Genes: HADHA and HADHB and ACAA2

21. (arm) (arm_HMR_3234)
   5-tetradecenoyl-CoA + FAD => pmet_HMR_3234  (mitochondria)
   Genes: ACADVL or ACADM or ACAD9

22. (No1) (HMR_3234No1)
   6.825e-06 prot_P49748 [extracellular] + pmet_HMR_3234 [mitochondria] => FADH2 [mitochondria] + trans,cis-myristo-2,5-dienoyl-CoA [mitochondria]
   Genes: ACADVL

23. (No1) (HMR_3235No1)
   H2O [mitochondria] + trans,cis-myristo-2,5-dienoyl-CoA [mitochondria] + 4.9017e-08 prot_P30084 [extracellular] + 4.9017e-08 prot_P40939 [extracellular] + 4.9017e-08 prot_Q08426 [extracellular] => cis-(3S)-hydroxytetradec-5-enoyl-CoA [mitochondria]
   Genes: HADHA and EHHADH and ECHS1

24. (No1) (HMR_3236No1)
   cis-(3S)-hydroxytetradec-5-enoyl-CoA [mitochondria] + NAD+ [mitochondria] + 1.5288e-07 prot_P40939 [extracellular] + 1.5288e-07 prot_Q16836 [extracellular] + 1.5288e-07 prot_Q99714 [extracellular] => 3-oxomyrist-5-enoyl-CoA [mitochondria] + H+ [mitochondria] + NADH [mitochondria]
   Genes: HSD17B10 and HADHA and HADH

25. (No1) (HMR_3237No1)
   3-oxomyrist-5-enoyl-CoA [mitochondria] + CoA [mitochondria] + 1.8769e-05 prot_P40939 [extracellular] + 1.8769e-05 prot_P42765 [extracellular] + 1.8769e-05 prot_P55084 [extracellular] => (3Z)-dodecenoyl-CoA [mitochondria] + acetyl-CoA [mitochondria]
   Genes: HADHA and HADHB and ACAA2

26. (reversible) (arm) (arm_HMR_3239_REV)
   (3Z)-dodecenoyl-CoA => pmet_HMR_3239_REV  (mitochondria)
   Genes: ECH1 or ECI1 or ECI2

27. (reversible) (No1) (HMR_3239_REVNo1)
   5.6805e-08 prot_Q13011 [extracellular] + pmet_HMR_3239_REV [mitochondria] => (2E)-dodecenoyl-CoA [mitochondria]
   Genes: ECH1

28. (arm) (arm_HMR_3239)
   (2E)-dodecenoyl-CoA => pmet_HMR_3239  (mitochondria)
   Genes: ECH1 or ECI1 or ECI2

29. (No1) (HMR_3239No1)
   5.6805e-08 prot_Q13011 [extracellular] + pmet_HMR_3239 [mitochondria] => (3Z)-dodecenoyl-CoA [mitochondria]
   Genes: ECH1

30. (No2) (HMR_3239No2)
   1.0175e-05 prot_P42126 [extracellular] + pmet_HMR_3239 [mitochondria] => (3Z)-dodecenoyl-CoA [mitochondria]
   Genes: ECI1

31. (No3) (HMR_3239No3)
   1.0175e-05 prot_O75521 [extracellular] + pmet_HMR_3239 [mitochondria] => (3Z)-dodecenoyl-CoA [mitochondria]
   Genes: ECI2

32. (reversible) (No2) (HMR_3239_REVNo2)
   1.0175e-05 prot_P42126 [extracellular] + pmet_HMR_3239_REV [mitochondria] => (2E)-dodecenoyl-CoA [mitochondria]
   Genes: ECI1

33. (reversible) (No3) (HMR_3239_REVNo3)
   1.0175e-05 prot_O75521 [extracellular] + pmet_HMR_3239_REV [mitochondria] => (2E)-dodecenoyl-CoA [mitochondria]
   Genes: ECI2

34. (No2) (HMR_3234No2)
   1.4468e-05 prot_P11310 [extracellular] + pmet_HMR_3234 [mitochondria] => FADH2 [mitochondria] + trans,cis-myristo-2,5-dienoyl-CoA [mitochondria]
   Genes: ACADM

35. (No3) (HMR_3234No3)
   2.8637e-08 prot_Q9H845 [extracellular] + pmet_HMR_3234 [mitochondria] => FADH2 [mitochondria] + trans,cis-myristo-2,5-dienoyl-CoA [mitochondria]
   Genes: ACAD9

36. (No2) (HMR_3230No2)
   1.4468e-05 prot_P11310 [extracellular] + pmet_HMR_3230 [mitochondria] => FADH2 [mitochondria] + trans,cis-hexadeca-2,7-dienoyl-CoA [mitochondria]
   Genes: ACADM

37. (No3) (HMR_3230No3)
   2.8637e-08 prot_Q9H845 [extracellular] + pmet_HMR_3230 [mitochondria] => FADH2 [mitochondria] + trans,cis-hexadeca-2,7-dienoyl-CoA [mitochondria]
   Genes: ACAD9

38. (No2) (HMR_3226No2)
   1.4468e-05 prot_P11310 [extracellular] + pmet_HMR_3226 [mitochondria] => FADH2 [mitochondria] + trans,cis-octadeca-2,9-dienoyl-CoA [mitochondria]
   Genes: ACADM

39. (No3) (HMR_3226No3)
   2.8637e-08 prot_Q9H845 [extracellular] + pmet_HMR_3226 [mitochondria] => FADH2 [mitochondria] + trans,cis-octadeca-2,9-dienoyl-CoA [mitochondria]
   Genes: ACAD9

40. (No2) (HMR_3222No2)
   1.4468e-05 prot_P11310 [extracellular] + pmet_HMR_3222 [mitochondria] => FADH2 [mitochondria] + trans,cis-2,11-eicosadienoyl-CoA [mitochondria]
   Genes: ACADM

41. (No3) (HMR_3222No3)
   2.8637e-08 prot_Q9H845 [extracellular] + pmet_HMR_3222 [mitochondria] => FADH2 [mitochondria] + trans,cis-2,11-eicosadienoyl-CoA [mitochondria]
   Genes: ACAD9

42. (No2) (HMR_3218No2)
   1.4468e-05 prot_P11310 [extracellular] + pmet_HMR_3218 [mitochondria] => FADH2 [mitochondria] + trans,cis-2,13-docosadienoyl-CoA [mitochondria]
   Genes: ACADM

43. (No3) (HMR_3218No3)
   2.8637e-08 prot_Q9H845 [extracellular] + pmet_HMR_3218 [mitochondria] => FADH2 [mitochondria] + trans,cis-2,13-docosadienoyl-CoA [mitochondria]
   Genes: ACAD9

Genes: ACADVL, ACADM, ACAD9, HADHA, EHHADH, ECHS1, HSD17B10, HADH, HADHB, ACAA2, ECH1, ECI1, ECI2